Phenylalanine metabolism in Corynebacterium sputi DSM 45148
Subsystem of 1111729.3 (emmamglass/ProbioticsAndWomensHealth), a genome-scale metabolic model of Corynebacterium sputi DSM 45148. It holds 16 reactions and 33 genes.
The model file names no subsystems; reactions are grouped by the subsystem or pathway that their identifiers have in BiGG, VMH, KEGG or MetaCyc, so a group may be only a fragment of its pathway.
Identifiers like cgy:CGLY_11600 are KEGG genes, often of other species, which seem to stand in for this genome's matching genes.

- O2 + Phenylpyruvate -> 2-Hydroxyphenylacetate + CO2 in the cytosol. Phenylpyruvate Dioxygenase (EC 1.13.11.27), encoded by cgy:CGLY_11600.
- (E)-Cinnamate + NADH + O2 + H+ -> cis-3-(3-Carboxyethenyl)-3,5-cyclohexadiene-1,2-diol + NAD in the cytosol. trans-Cinnamate,NADH:oxygen oxidoreductase (2,3-hydroxylating) (EC 1.14.12.19), encoded by cgy:CGLY_01060.
- Caffeoyl-CoA + S-Adenosyl-L-methionine <-> Feruloyl-CoA + S-Adenosyl-homocysteine + H+ in the cytosol. Caffeoyl-CoA O-methyltransferase (EC 2.1.1.104), encoded by mhd:Marky_1547 or cwo:Cwoe_3051.
- (3S)-3-Hydroxyadipyl-CoA <-> 5-Carboxy-2-pentenoyl-CoA + H2O in the cytosol. 2,3-Dehydroadipyl-Coa Hydratase (EC 4.2.1.17), encoded by cgy:CGLY_03105 or ppru:FDP22_18990 or cxe:FOB82_04785 or cxe:FOB82_02240 or csph:CSPHI_09740 or cxe:FOB82_03395 or dex:HWD60_13890.
- Hippurate + H2O <-> Glycine + Benzoate in the cytosol. N-Benzoylglycine amidohydrolase (EC 3.5.1.32), encoded by ngl:RG1141_PA11540 or ssur:ATE40_013020.
- L-Glutamate + Phenylpyruvate <-> 2-Oxoglutarate + L-Phenylalanine in the cytosol. Phenylalanine Transaminase (EC 2.6.1.1, 2.6.1.5, 2.6.1.57), encoded by csph:CSPHI_00450 or cxe:FOB82_01170 or cxe:FOB82_00415 or pcon:B0A89_03045.
- O2 + L-Phenylalanine -> H2O + CO2 + 2-Phenylacetamide in the cytosol. L-Phenylalanine:Oxygen Oxidoreductase (Decarboxylating) (EC 1.11.1.21, 1.11.1.7, 1.13.12.9), encoded by cgy:CGLY_04615.
- 2-Phenylacetamide + H2O + H+ <-> PACT + NH3 in the cytosol. 2-phenylacetamide amidohydrolase (EC 3.5.1.4), encoded by cgy:CGLY_01545 or lagg:B0E33_10030 or cxe:FOB82_04975 or cgy:CGLY_10910 or tcu:Tcur_1781.
- ATP + CoA + PACT -> PPi + AMP + 2 H+ + Phenylacetyl-CoA in the cytosol. Phenylacetate-Coa Ligase (EC 6.2.1.30), encoded by dalk:DSCA_28400 or dwd:DSCW_47150.
- O2 + Phenylacetyl-CoA + NADPH + H+ -> 2-(1,2-Epoxy-1,2-dihydrophenyl)acetyl-CoA + H2O + NADP in the cytosol. Phenylacetyl-Coa:Oxygen Oxidoreductase (1,2-Epoxidizing) (EC 1.14.13.149), encoded by ase:ACPL_2907 or baco:OXB_1196 or samy:DB32_005349.
- NAD + (3S)-3-Hydroxyadipyl-CoA <-> 3-Oxoadipyl-CoA + NADH + H+ in the cytosol. 3-Hydroxyadipyl-Coa Dehydrogenase (EC 1.1.1.157, 1.1.1.35), encoded by cxe:FOB82_04785 or cxe:FOB82_01540 or rha:RHA1_ro11071.
- Acetyl-CoA + Succinyl-CoA <-> 3-Oxoadipyl-CoA + CoA in the cytosol. Succinyl-CoA:acetyl-CoA C-acyltransferase (EC 2.3.1.-, 2.3.1.16, 2.3.1.174), no gene assigned.
- Oxopent-4-enoate + H2O <-> 4-Hydroxy-2-oxovalerate in the cytosol. 2-oxopent-4-enoate hydratase (EC 4.2.1.80), encoded by ebw:BWG_0239.
- Pyruvate + Acetaldehyde <-> 4-Hydroxy-2-oxovalerate in the cytosol. 4-Hydroxy-2-Oxopentanoate Pyruvate-Lyase (Acetaldehyde-Forming) (EC 4.1.3.39), encoded by mft:XA26_21640.
- NADH + H+ + (E)-Cinnamate <-> Phenylpropanoate + NAD in the cytosol. Phenylpropanoate:NAD+ delta2-oxidoreductase (EC 1.3.1.31), encoded by cdrk:B9W14_03570.
- Phenylpropanoate + NADH + O2 + H+ -> cis-3-(3-carboxyethyl)-3,5-cyclohexadiene-1,2-diol + NAD in the cytosol. 3-phenylpropanoate,NADH:oxygen oxidoreductase (2,3-hydroxylating) (EC 1.14.12.19), encoded by cgy:CGLY_01060.

Genes: ase:ACPL_2907, baco:OXB_1196, samy:DB32_005349, cgy:CGLY_11600, cgy:CGLY_01060, mhd:Marky_1547, cwo:Cwoe_3051, cgy:CGLY_03105, ppru:FDP22_18990, cxe:FOB82_04785, cxe:FOB82_02240, csph:CSPHI_09740, cxe:FOB82_03395, dex:HWD60_13890, cgy:CGLY_01545, lagg:B0E33_10030, cxe:FOB82_04975, cgy:CGLY_10910, tcu:Tcur_1781, ngl:RG1141_PA11540, ssur:ATE40_013020, csph:CSPHI_00450, cxe:FOB82_01170, cxe:FOB82_00415, pcon:B0A89_03045, dalk:DSCA_28400, dwd:DSCW_47150, cxe:FOB82_01540, rha:RHA1_ro11071, cgy:CGLY_04615, ebw:BWG_0239, cdrk:B9W14_03570, mft:XA26_21640